# Cardiolipin Biosynthesis CL(a-13:0/17:0/a-21:0/i-24:0) (SMP0224334)

Organism: Homo sapiens
Category: Metabolite Pathway / Metabolic

## Reactions among these elements
1. Dihydroxyacetone phosphate + NADH => Glycerol 3-phosphate + NAD; catalysed by Glycerol-3-phosphate dehydrogenase [NAD(+)], cytoplasmic (GPD1)
2. Anteisotridecanoyl-CoA + Glycerol 3-phosphate => Coenzyme A + LysoPA(a-13:0/0:0); catalysed by Glycerol-3-phosphate acyltransferase (GPAM)

## Proteins
Glycerol-3-phosphate dehydrogenase [NAD(+)], cytoplasmic (GPD1, P21695); 1-Acyl-sn-glycerol-3-phosphate acyltransferase epsilon (AGPAT5, Q9NUQ2); Phosphatidate cytidylyltransferase 2 (CDS2, O95674); CDP-diacylglycerol--glycerol-3-phosphate 3-phosphatidyltransferase, mitochondrial (PGS1, Q32NB8); Phosphatidylglycerophosphatase and protein-tyrosine phosphatase 1 (PTPMT1, Q8WUK0); Cardiolipin synthase (CRLS1, Q9UJA2); Glycerol-3-phosphate acyltransferase

## Genes in the diagram
GPAM

## Metabolites
Anteisotridecanoyl-CoA; CDP-DG(a-21:0/i-24:0); Coenzyme A; Cytidine monophosphate; Cytidine triphosphate; Dihydroxyacetone phosphate; Glycerol 3-phosphate; Heptadecanoyl-CoA; Hydrogen Ion; LysoPA(a-13:0/0:0); NAD; NADH; PG(16:0/16:0); Phosphate; Pyrophosphate; Water

## Summary
Cardiolipin (CL) is an important component of the inner mitochondrial membrane where it constitutes about 20% of the total lipid composition. It is essential for the optimal function of numerous enzymes that are involved in mitochondrial energy metabolism (Wikipedia). Cardiolipin biosynthesis occurs mainly in the mitochondria, but there also exists an alternative synthesis route for CDP-diacylglycerol that takes place in the endoplasmic reticulum. This second route may supplement this pathway. All membrane-localized enzymes are coloured dark green in the image. First, dihydroxyacetone phosphate (or glycerone phosphate) from glycolysis is used by the cytosolic enzyme glycerol-3-phosphate dehydrogenase [NAD(+)] to synthesize sn-glycerol 3-phosphate. Second, the mitochondrial outer membrane enzyme glycerol-3-phosphate acyltransferase esterifies an acyl-group to the sn-1 position of sn-glycerol 3-phosphate to form 1-acyl-sn-glycerol 3-phosphate (lysophosphatidic acid or LPA). Third, the enzyme 1-acyl-sn-glycerol-3-phosphate acyltransferase converts LPA into phosphatidic acid (PA or 1,2-diacyl-sn-glycerol 3-phosphate) by esterifying an acyl-group to the sn-2 position of the glycerol backbone. PA is then transferred to the inner mitochondrial membrane to continue cardiolipin synthesis. Fourth, magnesium-dependent phosphatidate cytidylyltransferase catalyzes the conversion of PA into CDP-diacylglycerol. Fifth, CDP-diacylglycerol--glycerol-3-phosphate 3-phosphatidyltransferase synthesizes phosphatidylglycerophosphate (PGP). Sixth, phosphatidylglycerophosphatase and protein-tyrosine phosphatase dephosphorylates PGP to form phosphatidylglycerol (PG). Last, cardiolipin synthase catalyzes the synthesis of cardiolipin by transferring a phosphatidyl group from a second CDP-diacylglycerol to PG. It requires a divalent metal cation cofactor.

## References
PMID 16678169, PMID 21173190, PMID 22409430, PMID 18238778, PMID 16460752, PMID 24549054, PMID 7772607, PMID 14702039, PMID 17974005